A KEGG organism pathway
Organism: Serratia sp. SCBI (Prokaryotes > Bacteria > Enterobacteria > Serratia)
The steps and any description are KEGG's general ones. This genome's genes are matched to them by orthology.

## Reaction sequence 1 (genes listed for only part of it)
(1) D-Glucose 1-phosphate => dTDP-glucose. dTTP + D-Glucose 1-phosphate <=> Diphosphate + dTDP-glucose (R02328, EC 2.7.7.24). Catalysed by glucose-1-phosphate thymidylyltransferase: SERRSCBI_00730, SERRSCBI_02445.
(2) dTDP-glucose => dTDP-4-oxo-6-deoxy-D-glucose. dTDP-glucose <=> dTDP-4-oxo-6-deoxy-D-glucose + H2O (R06513, EC 4.2.1.46). Catalysed by dTDP-glucose 4,6-dehydratase: SERRSCBI_00725, SERRSCBI_02440.
(3) dTDP-4-oxo-6-deoxy-D-glucose => dTDP-4-dehydro-beta-L-rhamnose. Reaction R06514. No gene is listed for this step.
(4) dTDP-4-dehydro-beta-L-rhamnose => dTDP-L-rhamnose. Reaction R02777. No gene is listed for this step.

## Further reactions
* D-Glucose 1-phosphate <=> D-Glucose 6-phosphate (R08639, EC 5.4.2.2). Catalysed by phosphoglucomutase: SERRSCBI_05695.
* 1D-myo-Inositol 3-phosphate => myo-Inositol. 1D-myo-Inositol 3-phosphate + H2O <=> myo-Inositol + Orthophosphate (R01187, EC 3.1.3.25). Catalysed by myo-inositol-1(or 4)-monophosphatase: SERRSCBI_11835, SERRSCBI_18175.
* myo-Inositol => 2,4,6/3,5-Pentahydroxycyclohexanone. myo-Inositol + NAD+ <=> 2,4,6/3,5-Pentahydroxycyclohexanone + NADH + H+ (R01183, EC 1.1.1.18). Catalysed by myo-inositol 2-dehydrogenase / D-chiro-inositol 1-dehydrogenase: SERRSCBI_22345.
* D-Glucose => D-Glucose 6-phosphate. ATP + D-Glucose <=> ADP + D-Glucose 6-phosphate (R00299, EC 2.7.1.2). Catalysed by glucokinase: glk (SERRSCBI_17110).

## Compounds on the reference map, across all species
D-Glucose; D-Glucose 6-phosphate; D-Glucose 1-phosphate; myo-Inositol; Streptomycin; dTDP-4-dehydro-beta-L-rhamnose; 2,4,6/3,5-Pentahydroxycyclohexanone; dTDP-glucose; Streptidine 6-phosphate; Streptomycin 6-phosphate; 1-Amino-1-deoxy-scyllo-inositol; Dihydrostreptomycin 6-phosphate; 1-Amino-1-deoxy-scyllo-inositol 4-phosphate; 1-Guanidino-1-deoxy-scyllo-inositol 4-phosphate; 1D-1-Guanidino-3-amino-1,3-dideoxy-scyllo-inositol; dTDP-L-rhamnose; dTDP-L-dihydrostreptose; 1D-myo-Inositol 3-phosphate; 1-Guanidino-1-deoxy-scyllo-inositol; 1D-1-Guanidino-1-deoxy-3-dehydro-scyllo-inositol; O-(1->4)-alpha-L-Dihydrostreptosyl-streptidine 6-phosphate; NDP-N-methyl-L-glucosamine; N1-Amidinostreptamine 6-phosphate; dTDP-4-oxo-6-deoxy-D-glucose

Name of this pathway: Streptomycin biosynthesis - Serratia sp. SCBI
KEGG pathway sers00521
Class: Metabolism > Biosynthesis of other secondary metabolites

Streptomycin is an aminocyclitol-aminoglycoside antibiotic produced by Streptomyces griseus. Streptomycin consists of aminocyclitol (streptidine), 6-deoxyhexose (streptose), and N-methyl-L-glucosamine moieties, which are formed by independent biosynthetic pathways. All of the moieties are derived from D-glucose. The streptidine moiety is synthesized via myo-inositol, which is then oxidized at C-1 and transaminated to give scyllo-inosamine. After phosphorylation, the compound is transamidinated by arginine. The same procedure is repeated at the C-3 position. The streptose moiety is made from D-glucose via a dTDP-glucose pathway. The exact biosynthetic route for the N-methyl-L-glucosamine moiety is unknown, though the biosynthetic gene cluster have been proposed.

## Related pathways
* Polyketide sugar unit biosynthesis
